AGORA2 Streptococcus agalactiae STIR CD 24: Pentose and glucuronate interconversions
Organism: Streptococcus agalactiae STIR CD 24
15 reactions and 20 genes.

1. D-Arabinonate hydro-lyase
   D-Arabinonate <-> 2-Dehydro-3-deoxy-D-xylonate + Water  (cytosol)
   Genes: WP_001270886.1

2. L-arabinitol:NADP oxidoreductase, EC 1.1.1.21
   L-arabinitol + Nicotinamide adenine dinucleotide phosphate <-> L-arabinose + proton + Nicotinamide adenine dinucleotide phosphate - reduced  (cytosol)
   Genes: SAG0128_RS114630

3. L-arabinose isomerase, EC 5.3.1.4
   L-arabinose <-> L-Ribulose  (cytosol)
   Genes: WP_001294263.1 or SAG0128_RS117820 or SAG0128_RS117650

4. ATP:D-galacturonate 1-phosphotransferase
   ATP + D-Galacturonate <-> ADP + D-Galacturonate 1-phosphate  (cytosol)
   Genes: udk

5. glucuronate isomerase (D-glucuronate), EC 5.3.1.12
   D-glucuronate <-> D-Fructuronate  (cytosol)
   Genes: uxaC or SAG0128_RS116350

6. Mannonate oxidoreductase, EC 1.1.1.57
   D-Mannonate + Nicotinamide adenine dinucleotide <-> D-Fructuronate + proton + Nicotinamide adenine dinucleotide - reduced  (cytosol)
   Genes: SAG0128_RS116360

7. glucuronate isomerase (D-galacturonate), EC 5.3.1.12
   D-Galacturonate <-> D-Tagaturonate  (cytosol)
   Genes: uxaC or SAG0128_RS116350

8. D-mannonate hydrolyase, EC 4.2.1.8
   D-Mannonate -> 2-Dehydro-3-deoxy-D-gluconate + Water  (cytosol)
   Genes: QOR44_RS03345 or SAG0128_RS116355

9. 2-dehydro-3-deoxygluconokinase, EC 2.7.1.178, 2.7.1.45
   2-Dehydro-3-deoxy-D-gluconate + ATP -> 2-Dehydro-3-deoxy-D-gluconate 6-phosphate + ADP + proton  (cytosol)
   Genes: SAG0128_RS116330 or SAG0128_RS118180

10. L-ribulose-5-phosphate 3-epimerase, EC 5.1.3.22, 5.-.-.-
   L-Ribulose 5-phosphate <-> L-Xylulose 5-phosphate  (cytosol)
   Genes: 1154852.3.644_38.peg

11. L-ribulose-phosphate 4-epimerase, EC 5.1.3.4
   L-Ribulose 5-phosphate <-> D-xylulose 5-phosphate(2-)  (cytosol)
   Genes: WP_001129979.1 or SAG0128_RS117000

12. Rhamnulose-1-phosphate aldolase (xylulose-1-phosphate), EC 4.1.2.19
   L-Xylulose 1-phosphate -> Dihydroxyacetone phosphate + glycolaldehyde  (cytosol)
   Genes: SAG0128_RS117055

13. UDP galactose:undecaprenyl-phosphate galactose phosphotransferase
   Undecaprenyl phosphate + UDP-D-galactose(2-) <-> alpha-D-Galactosyl-diphosphoundecaprenol + UMP  (cytosol)
   Genes: SAG0128_RS114970

14. UDP-glucose 4,6-hydro-lyase (UDP-4-dehydro-6-deoxy-D-glucose-forming)
   UDPglucose <-> Water + UDP-4-dehydro-6-deoxy-D-glucose  (cytosol)
   Genes: QOR44_RS03345 or SAG0128_RS116355

15. xylose isomerase, EC 5.3.1.5
   aldehydo-D-xylose <-> D-xylulose  (cytosol)
   Genes: QOR44_RS02235 or SAG0128_RS112165

Genes: WP_001270886.1, SAG0128_RS114630, WP_001294263.1, SAG0128_RS117820, SAG0128_RS117650, SAG0128_RS116330, SAG0128_RS118180, udk, uxaC, SAG0128_RS116350, SAG0128_RS116360, QOR44_RS03345, SAG0128_RS116355, 1154852.3.644_38.peg, WP_001129979.1, SAG0128_RS117000, SAG0128_RS117055, SAG0128_RS114970, QOR44_RS02235, SAG0128_RS112165